ABC transporters - Streptococcus pyogenes MGAS6180 (serotype M28)
KEGG pathway spb02010
Organism: Streptococcus pyogenes MGAS6180 (serotype M28) (Prokaryotes > Bacteria > Bacilli > Streptococcus)
Genes are placed on KEGG's reference pathway by orthology. The organism may not use every step.
Class: Environmental Information Processing > Membrane transport

The ATP-binding cassette (ABC) transporters form one of the largest known protein families, and are widespread in bacteria, archaea, and eukaryotes. They couple ATP hydrolysis to active transport of a wide variety of substrates such as ions, sugars, lipids, sterols, peptides, proteins, and drugs. The structure of a prokaryotic ABC transporter usually consists of three components; typically two integral membrane proteins each having six transmembrane segments, two peripheral proteins that bind and hydrolyze ATP, and a periplasmic (or lipoprotein) substrate-binding protein. Many of the genes for the three components form operons as in fact observed in many bacterial and archaeal genomes. On the other hand, in a typical eukaryotic ABC transporter, the membrane spanning protein and the ATP-binding protein are fused, forming a multi-domain protein with the membrane-spanning domain (MSD) and the nucleotide-binding domain (NBD).

Interactions and regulation (reference wiring, genes placed by orthology):
- Key: -> activation, -| inhibition, => induced expression, =| repressed expression, --- binding, -+- dissociation, ..> indirect effect, -/- lost interaction, ... state change.
- Orthophosphate is linked to the complex of pstB/pstB2 + pstA + pstC + pstS (relation type not given)
- L-Glutamine is linked to the complex of glnQ.2 + glnH (relation type not given)
- Spermidine/Putrescine is linked to the complex of potA + potB + potC + M28_Spy0806 [potD] (relation type not given)
- Fe3+ is linked to M28_Spy0763 [afuA] (relation type not given)
- L-Cystine is linked to the complex of M28_Spy1403 [tcyC] + M28_Spy0687 [tcyB]/M28_Spy1404 [tcyB] + M28_Spy0262 [tcyA]/M28_Spy0686 [tcyA] (relation type not given)
- L-Arginine/L-Lysine/L-Histidine is linked to the complex of M28_Spy0575 [artP] + artQ + artP (relation type not given)
- Maltose/Maltodextrin is linked to msmK (relation type not given)
- Betaine/Choline/L-Proline is linked to the complex of opuAA + opuABC (relation type not given)
- Betaine/Choline/L-Proline is linked to the complex of proV + M28_Spy0830 [opuC] (relation type not given)
- Galactose oligosaccharide/Cyclomaltodextrin/Maltodextrin is linked to the complex of msmK + malG/malD + malF/malC + malE/malX (relation type not given)
- L-Lysine is linked to the complex of M28_Spy0229 [lysY] + M28_Spy0230 [lysX1] (relation type not given)
- Melibiose/Raffinose/Isomaltotriose is linked to msmK (relation type not given)
- Mannitol/D-Sorbitol is linked to msmK (relation type not given)
- D-Methionine is linked to the complex of M28_Spy0264 [metN] + M28_Spy0265 [metI] + M28_Spy0263 [metQ] (relation type not given)
- Sucrose/Maltose/alpha,alpha-Trehalose is linked to msmK (relation type not given)
- Aldotetraouronic acid is linked to the complex of M28_Spy1350 [lplC] + M28_Spy1351 [lplB] + M28_Spy1349 [lplA] (relation type not given)
- Oligopeptide is linked to the complex of oppF + oppD + oppC + oppB + oppA (relation type not given)
- Cellobiose is linked to msmK (relation type not given)
- alpha-1,5-L-Arabinobiose/alpha-1,5-L-Arabinotriose/alpha-1,5-L-Arabinotetraose is linked to msmK (relation type not given)
- Chitobiose is linked to msmK (relation type not given)
- D-Glucose/D-Mannose is linked to msmK (relation type not given)
- Adenosine/Inosine/Uridine is linked to the complex of M28_Spy0135 [bmpA]/M28_Spy0914 [bmpA] + M28_Spy0911 [nupC] + M28_Spy0913 [nupA] + M28_Spy0912 [nupB] (relation type not given)
- Zinc cation is linked to the complex of adcC + adcB + lmb/M28_Spy0521 [znuA] (relation type not given)
- Fe2+/Fe3+/Copper is linked to the complex of mtsB + mtsC + mtsA (relation type not given)
- Biotin is linked to M28_Spy0175 [bioY] (relation type not given)
- Biotin is linked to the complex of cbiQ/M28_Spy1512 [ecfT] + cbiO1 + M28_Spy0175 [bioY] + cbiO2 (relation type not given)

Genes:
- M28_Spy0763: iron(III)-binding protein [K02012]
- M28_Spy0806: spermidine/putrescine-binding protein [K11069]
- potC (M28_Spy0805): spermidine/putrescine transport system permease protein [K11070]
- potB (M28_Spy0804): spermidine/putrescine transport system permease protein [K11071]
- potA (M28_Spy0803): spermidine/putrescine transport ATP-binding protein [K11072; EC 7.6.2.11]
- opuABC (M28_Spy0156): glycine betaine-binding protein [K02001, K02002]
- opuAA (M28_Spy0155): glycine betaine transport ATP-binding protein [K02000; EC 7.6.2.9]
- M28_Spy0830: glycine betaine transport system permease protein [K05845]
- proV (M28_Spy0829): glycine betaine transport ATP-binding protein [K05847; EC 7.6.2.9]
- msmK (M28_Spy1670): multiple sugar transport ATP-binding protein [K10112; EC 7.5.2.-]
- malE (M28_Spy1039): maltose/maltodextrin-binding protein [K15770]
- malX (M28_Spy1048): maltose/maltodextrin-binding protein [K15770]
- malF (M28_Spy1040): maltose transport system permease protein [K15771]
- malC (M28_Spy1045): maltose transport system permease protein [K15771]
- malG (M28_Spy1041): maltose transport system permease protein [K15772]
- malD (M28_Spy1044): maltodextrin transport system permease protein [K15772]
- M28_Spy1349: sugar-binding protein [K17318]
- M28_Spy1351: sugar transport system permease protein [K17319]
- M28_Spy1350: sugar transport system permease protein [K17320]
- M28_Spy0135: nucleoside-binding protein [K07335]
- M28_Spy0914: nucleoside-binding protein [K07335]
- M28_Spy0912: nucleoside transport system permease protein [K23535]
- M28_Spy0911: nucleoside transport system permease protein [K23536]
- M28_Spy0913: nucleoside transport ATP-binding protein [K23537]
- pstS (M28_Spy0928): phosphate-binding protein [K02040]
- pstC (M28_Spy0927): phosphate transport system permease protein [K02037]
- pstA (M28_Spy0926): phosphate transport system permease protein [K02038]
- pstB (M28_Spy0924): phosphate transport ATP-binding protein [K02036; EC 7.3.2.1]
- pstB2 (M28_Spy0925): phosphate transport ATP-binding protein [K02036; EC 7.3.2.1]
- glnH (M28_Spy1057): transporter [K10036, K10037]
- glnQ.2 (M28_Spy1058): glutamine transport ATP-binding protein [K10038; EC 7.4.2.1]
- M28_Spy0262: ABC transporter substrate-binding protein [K02424]
- M28_Spy0686: cystine-binding protein [K02424]
- M28_Spy0687: cystine transport system permease protein [K10009]
- M28_Spy1404: amino acid ABC transporter permease protein [K10009]
- M28_Spy1403: transporter [K10010; EC 7.4.2.1]
- M28_Spy0575: arginine-binding protein [K23059]
- artQ (M28_Spy1177): arginine transport system permease protein [K17077]
- artP (M28_Spy1176): arginine transport ATP-binding protein [K23060; EC 7.4.2.1]
- M28_Spy0230: ABC transporter amino acid-binding protein [K17073]
- M28_Spy0229: amino acid transport ATP-binding protein [K17076]
- M28_Spy0263: ABC transporter substrate-binding protein [K02073]
- M28_Spy0265: ABC transporter permease protein [K02072]
- M28_Spy0264: ABC transporter ATP-binding protein [K02071]
- oppA (M28_Spy0244): oligopeptide-binding protein [K15580]
- oppB (M28_Spy0245): oligopeptide transport system permease protein [K15581]
- oppC (M28_Spy0246): oligopeptide transport system permease protein [K15582]
- oppD (M28_Spy0247): oligopeptide transport ATP-binding protein [K15583]
- oppF (M28_Spy0248): oligopeptide transport ATP-binding protein [K10823]
- M28_Spy0521: high-affinity zinc uptake system protein ZnuA precursor [K09815]
- lmb (M28_Spy1696): laminin binding protein [K09815]
- adcB (M28_Spy0077): high-affinity zinc uptake system membrane protein [K09816]
- adcC (M28_Spy0076): high-affinity zinc uptake system ATP-binding protein [K09817; EC 7.2.2.20]
- mtsA (M28_Spy0357): manganese-binding protein [K11704]
- mtsC (M28_Spy0359): manganese transport system membrane protein [K11705]
- mtsB (M28_Spy0358): manganese transport system ATP-binding protein [K11706]
- M28_Spy0175: BioY [K03523]
- M28_Spy1512: cobalt transport protein cbiQ [K16785]
- cbiQ (M28_Spy1876): cobalt transport protein [K16785]
- cbiO1 (M28_Spy1878): cobalt transport ATP-binding protein [K16786; EC 7.-.-.-]
- cbiO2 (M28_Spy1877): cobalt transport ATP-binding protein [K16787; EC 7.-.-.-]
- srtE (M28_Spy0786): lantibiotic transport permease protein [K20491]
- srtG (M28_Spy0787): lantibiotic transport permease protein [K20492]
- srtF (M28_Spy0785): lantibiotic transport ATP-binding protein [K20490]
- ftsX (M28_Spy0511): cell division protein [K09811]
- ftsE (M28_Spy0510): cell division ATP-binding protein [K09812]
- M28_Spy0190: ABC transporter ATP-binding and permease protein [K18891]
- M28_Spy0191: ABC transporter ATP-binding and permease protein [K18892]
- M28_Spy0844: multidrug resistance ABC transporter ATP-binding and permease protein [K18887]
- M28_Spy0845: multidrug resistance ABC transporter ATP-binding and permease protein [K18888]
